Valine, leucine and isoleucine degradation in Cutibacterium acnes
Subsystem of 1747.94 (emmamglass/PATHGENN), a genome-scale metabolic model of Cutibacterium acnes. It holds 15 reactions and 11 genes.
The model file names no subsystems; reactions are grouped by the subsystem or pathway that their identifiers have in BiGG, VMH, KEGG or MetaCyc, so a group may be only a fragment of its pathway.
The model names genes by KEGG entries, such as pad:TIIST44_11480. These are probably homologs, not this organism's own genes.

1. (R)-Methylmalonyl-Coa Coa-Carbonylmutase (rxn20202_c), EC 5.4.99.2
   L-methylmalonyl-CoA <=> Succinyl-CoA  (cytosol)
   Genes: pad:TIIST44_11480 or pad:TIIST44_11475

2. Methylmalonyl-Coa Epimerase (rxn01996_c), EC 5.1.99.1
   L-methylmalonyl-CoA <=> D-methylmalonyl-CoA  (cytosol)
   Genes: pak:HMPREF0675_4166

3. Valine Transaminase (rxn38055_c), EC 2.6.1.42, 2.6.1.6
   L-Valine + 2-Oxoglutarate <=> L-Glutamate + 3-Methyl-2-oxobutanoate  (cytosol)
   Genes: pad:TIIST44_07690

4. Isoleucine Transaminase (rxn38053_c), EC 2.6.1.42
   L-Isoleucine + 2-Oxoglutarate <=> 3MOP + L-Glutamate  (cytosol)
   Genes: pad:TIIST44_07690

5. BRANCHED-CHAINAMINOTRANSFERLEU-RXN (rxn38054_c), EC 2.6.1.42, 2.6.1.6, 2.6.1.67
   L-Leucine + 2-Oxoglutarate <=> 4MOP + L-Glutamate  (cytosol)
   Genes: pad:TIIST44_07690

6. 3-methyl-2-oxobutanoate dehydrogenase, 4-Methyl-2-oxopentanoate transforming (rxn35554_c), EC 1.2.4.4
   TPP + H+ + 4MOP <=> 3-Methyl-1-hydroxybutyl-TPP + CO2  (cytosol)
   Genes: sta:STHERM_c19760

7. 3-methyl-2-oxobutanoate dehydrogenase, 3-Methyl-2-oxopentanoate transforming (rxn35553_c), EC 1.2.4.4
   TPP + H+ + 3MOP <=> 2-Methyl-1-hydroxybutyl-TPP + CO2  (cytosol)
   Genes: sta:STHERM_c19760

8. 3-methyl-2-oxobutanoate dehydrogenase (rxn35549_c), EC 1.2.4.4
   TPP + H+ + 3-Methyl-2-oxobutanoate <=> CO2 + 2-Methyl-1-hydroxypropyl-TPP  (cytosol)
   Genes: sta:STHERM_c19760

9. 3-methyl-2-oxobutanoate dehydrogenase, 2-Methyl-1-hydroxypropyl-ThPP transforming (rxn35551_c), EC 1.2.4.4
   2-Methyl-1-hydroxypropyl-TPP + Lipoamide <=> TPP + S-(2-Methylpropionyl)-dihydrolipoamide  (cytosol)
   Genes: sta:STHERM_c19760

10. (S)-3-Hydroxyisobutyryl-CoA hydro-lyase (rxn02949_c), EC 4.2.1.17
   Methacrylyl-CoA + H2O <=> (S)-3-Hydroxyisobutyryl-CoA  (cytosol)
   Genes: dex:HWD60_13890 or pad:TIIST44_02280

11. Enoyl-Coa Hydratase, 3-Hydroxyisovaleryl-Coa Forming (rxn35541_c), EC 4.2.1.17
   Dimethylacryloyl-CoA + H2O <=> 3-Hydroxyisovaleryl-CoA  (cytosol)
   Genes: dex:HWD60_13890 or pad:TIIST44_02280

12. Unsaturated Acyl-Coa Hydratase (rxn37861_c), EC 4.2.1.17
   2-methyl-3-hydroxy-butyryl-CoA <=> Tiglyl-CoA + H2O  (cytosol)
   Genes: dex:HWD60_13890 or pad:TIIST44_02280

13. Methylmalonate-Semialdehyde Dehydrogenase (Acylating) (rxn35548_c), EC 1.2.1.27
   (2S)-2-methyl-3-oxopropanoate + NAD + CoA <=> NADH + CO2 + Propionyl-CoA  (cytosol)
   Genes: pad:TIIST44_07050

14. Propionyl-Coa Carboxylase (rxn20619_c), EC 6.4.1.3
   ATP + Propionyl-CoA + H2CO3 => ADP + Phosphate + H+ + D-methylmalonyl-CoA  (cytosol)
   Genes: pac:PPA1719 or pac:PPA1707

15. (S)-Methylmalonate semialdehyde:NAD+ oxidoreductase (rxn32720_c), EC 1.2.1.3
   H2O + NAD + 3-Oxo-2-methylpropanoate <=> Methylmalonate + NADH + 2 H+  (cytosol)
   Genes: sld:T261_0279